output_orthofinder_from_UTI89 (PaulineGHG/aucomana): D-arabinose degradation I
Organism: an organism or community that the file does not name
3 reactions and 4 genes.

reaction | equation | compartment | EC | gene rule | PMID
DARABISOM-RXN: L-fucose isomerase | D-Arabinose <-> D-ribulose | cytosol | - | ECIAI1_2912 | -
DARABKIN-RXN: L-fuculokinase | D-ribulose + ATP -> H+ + D-ribulose 1-phosphate + ADP | cytosol | - | ECIAI1_2913 | -
DARABALDOL-RXN: hypothetical aldolase class II protein YgbL | D-ribulose 1-phosphate -> glycolaldehyde + glycerone phosphate | cytosol | - | (ECIAI1_2910) or (ECIAI1_2833) | -

Genes: ECIAI1_2910, ECIAI1_2833, ECIAI1_2912, ECIAI1_2913